Putative Transporters in an organism or community that the file does not name
Subsystem of NT5044 (franciscozorrilla/melanie_screen_GEMs), a genome-scale metabolic model of an organism or community that the file does not name. It holds 3 reactions and 2 genes.
The model file names no subsystems; reactions are grouped by the subsystem or pathway that their identifiers have in BiGG, VMH, KEGG or MetaCyc, so a group may be only a fragment of its pathway.

1. 4-aminobutyrate/glutamate antiport (GLUABUTt7)
   4-Aminobutanoate [cytosol] + L-Glutamate [extracellular space] <=> L-Glutamate [cytosol] + 4-Aminobutanoate [extracellular space]
   Genes: NC_017867_1_422

2. 3-hydroxycinnamic acid transport via proton symport, reversible (HCINNMt2r)
   3-hydroxycinnamic acid [extracellular space] + H+ [extracellular space] <=> 3-hydroxycinnamic acid [cytosol] + H+ [cytosol]
   Genes: NC_017867_1_1110

3. 3-(3-hydroxyphenyl)propionate transport via proton symport, reversible (HPPPNt2r)
   3-(3-hydroxy-phenyl)propionate [extracellular space] + H+ [extracellular space] <=> 3-(3-hydroxy-phenyl)propionate [cytosol] + H+ [cytosol]
   Genes: NC_017867_1_1110